Cardiolipin Biosynthesis CL(14:1(9Z)/14:1(9Z)/18:1(11Z)/20:1(11Z)) (SMP0009802, PW010660)

Organism: Saccharomyces cerevisiae
Category: Metabolite Pathway / Metabolic

Description:
The biosynthesis of cardiolipin (CL) begins in the endoplasmic reticulum. Glycerone phosphate interacts with an NADPH resulting in the release of NADP and glycerol 3-phosphate. Glycerol 3-phosphate reacts with glycerol-3-phosphate O-acyltransferase resulting in the release of 1-acyl-sn-glycerol 3-phosphate (lysophosphatidic acid or LysoPA). The resulting compound reacts with an acyl-CoA via lysophosphatidate acyltransferase, resulting in the release of a phosphatidic acid (PA or 1,2-diacyl-sn-glycerol 3-phosphate). Phosphatidic acid is transported to the mitochondrial outer membrane. Once in, it gets transported into the mitochondrial inner membrane. The phosphatidic acid reacts with cytidine triphosphate through a phosphatidate cytidyltransferase resulting in the release of a CDP-diacylglycerol (CDP-DG). The resulting compound reacts with a glycerol 3-phosphate through a CDP-diacylglycerol-glycerol-3-phosphate 3-phosphatidyltransferase resulting in the release of cytidine monophosphate and phosphatidylglycerophosphate (PGP). PGP reacts with phosphatidylglycerophosphatase GEP4 resulting in the release of phosphatidylglycerol (PG). PG reacts with a CDP-DG through a cardiolipin synthase resulting in the release of CL and cytidine monophosphate. Cardiolipin remodelling begins with the removal of an acyl chain to form 1-monolysocardiolipin (1-MLCL) via the lipase Cld1p. This is followed by the enzyme Taz1p transferring an acyl chain from a phospholipid (e.g. phosphatidylcholine) to reform cardiolipin.

Proteins:
Glycerol-3-phosphate O-acyltransferase 2 (GPT2, P36148); Glycerol-3-phosphate O-acyltransferase 1 (SCT1, P32784); acyl-CoA:lyso-phospholipid acyltransferase (ALE1, Q08548); Probable 1-acyl-sn-glycerol-3-phosphate acyltransferase (SLC1, P33333); Lipase 4 (TGL4, P36165); Lysophosphatidic acid:oleoyl-CoA acyltransferase 1 (LOA1, Q06508); Lipase 5 (TGL5, Q12043); CDP-diacylglycerol--glycerol-3-phosphate 3-phosphatidyltransferase (PGS1, P25578); Phosphatidate cytidylyltransferase, mitochondrial (TAM41, P53230); Phosphatidylglycerophosphatase GEP4, mitochondrial (GEP4, P38812); Protein UPS1, mitochondrial (UPS1, Q05776); Mitochondrial distribution and morphology protein 34 (MDM34, P53083); Phosphatidate cytidylyltransferase (CDS1, P38221); Mitochondrial distribution and morphology protein 35 (MDM35, O60200); Maintenance of mitochondrial morphology protein 1 (MMM1, P41800); Mitochondrial distribution and morphology protein 10 (MDM10, P18409); Mitochondrial distribution and morphology protein 12 (MDM12, Q92328); Cardiolipin synthase (CMP-forming) (CRD1, Q07560); lipase Cldp1 (CENPK1137D_3078, N1P9W4); transacylase Taz1p (CENPK1137D_1833, N1NWI7)

Metabolites:
(2E)-Hexadecenoyl-CoA; 1-MLCL(0:0/16:0/16:0/16:0); 1-palmitoylglycerol 3-phosphate; 2-MLCL(16:0/16:0/16:0/0:0); CDP-DG(14:1(9Z)/14:1(9Z)); CDP-DG(18:1(11Z)/20:1(11Z)); CL(14:1(9Z)/14:1(9Z)/18:1(11Z)/20:1(11Z)); Coenzyme A; Cytidine monophosphate; Cytidine triphosphate; Glycerol 3-phosphate; Glycerone phosphate; Hydrogen Ion; NADP; NADPH; PA(14:1(9Z)/14:1(9Z)); PG(16:0/16:0); PGP(16:0/16:0); Palmityl-CoA; Phosphate; Pyrophosphate; Water

Reactions and transport:
1. Hydrogen Ion + Glycerone phosphate + NADPH => NADP + Glycerol 3-phosphate
2. (2E)-Hexadecenoyl-CoA + Glycerol 3-phosphate => Coenzyme A + 1-palmitoylglycerol 3-phosphate; enzyme: Glycerol-3-phosphate O-acyltransferase (GPT2, SCT1)
3. Palmityl-CoA + 1-palmitoylglycerol 3-phosphate => Coenzyme A + PA(14:1(9Z)/14:1(9Z)); enzyme: oleoyl-CoA: lysophosphatidate acyltransferase (LOA1, ALE1, TGL4, SLC1, TGL5)
4. Transport: PA(14:1(9Z)/14:1(9Z)) [Mitochondrial Outer Membrane] => PA(14:1(9Z)/14:1(9Z)) [Inner Membrane]; transporter: Ups1/Mdm35p heterodimer (UPS1, MDM35)
5. Transport: PA(14:1(9Z)/14:1(9Z)) [Endoplasmic Reticulum] => PA(14:1(9Z)/14:1(9Z)) [Mitochondrial Outer Membrane]; transporter: ERMES COMPLEX (MMM1, MDM12, MDM10, MDM34)
6. Cytidine triphosphate + Hydrogen Ion + PA(14:1(9Z)/14:1(9Z)) => CDP-DG(14:1(9Z)/14:1(9Z)) + Pyrophosphate; enzyme: Phosphatidate cytidylyltransferase (CDS1, TAM41); EC 2.7.7.41
7. CDP-DG(14:1(9Z)/14:1(9Z)) + Glycerol 3-phosphate => Cytidine monophosphate + PGP(16:0/16:0) + Hydrogen Ion; enzyme: CDP-diacylglycerol--glycerol-3-phosphate 3-phosphatidyltransferase (PGS1); EC 2.7.8.5
8. Water + PGP(16:0/16:0) => PG(16:0/16:0) + Phosphate; enzyme: Phosphatidylglycerophosphatase GEP4, mitochondrial (GEP4); EC 3.1.3.27
9. PG(16:0/16:0) + CDP-DG(18:1(11Z)/20:1(11Z)) => Cytidine monophosphate + Hydrogen Ion + CL(14:1(9Z)/14:1(9Z)/18:1(11Z)/20:1(11Z)); enzyme: Cardiolipin synthase (CMP-forming) (CRD1); EC 2.7.8.41
10. CL(14:1(9Z)/14:1(9Z)/18:1(11Z)/20:1(11Z)) => CL(14:1(9Z)/14:1(9Z)/18:1(11Z)/20:1(11Z)) (the change is not specified)
11. CL(14:1(9Z)/14:1(9Z)/18:1(11Z)/20:1(11Z)) => 1-MLCL(0:0/16:0/16:0/16:0); enzyme: lipase Cldp1 (CENPK1137D_3078)
12. 1-MLCL(0:0/16:0/16:0/16:0) => 2-MLCL(16:0/16:0/16:0/0:0)
13. 2-MLCL(16:0/16:0/16:0/0:0) => 2-MLCL(16:0/16:0/16:0/0:0) (the change is not specified)
14. 2-MLCL(16:0/16:0/16:0/0:0) => CL(14:1(9Z)/14:1(9Z)/18:1(11Z)/20:1(11Z)); enzyme: transacylase Taz1p (CENPK1137D_1833)

References:
PMID 8196651, PMID 7961476, PMID 15210723, PMID 7476212, PMID 8789261, PMID 9169874, PMID 11544256, PMID 8196765, PMID 24374639, PMID 7608137, PMID 1332308, PMID 8972579, PMID 8203164